Cardiolipin Biosynthesis CL(18:0/22:5(4Z,7Z,10Z,13Z,16Z)/18:1(9Z)/16:0) (SMP0290806)

Organism: Mus musculus
Category: Metabolite Pathway / Metabolic

Description:
Cardiolipin (CL) is an important component of the inner mitochondrial membrane where it constitutes about 20% of the total lipid composition. It is essential for the optimal function of numerous enzymes that are involved in mitochondrial energy metabolism (Wikipedia). Cardiolipin biosynthesis occurs mainly in the mitochondria, but there also exists an alternative synthesis route for CDP-diacylglycerol that takes place in the endoplasmic reticulum. This second route may supplement this pathway. All membrane-localized enzymes are coloured dark green in the image. First, dihydroxyacetone phosphate (or glycerone phosphate) from glycolysis is used by the cytosolic enzyme glycerol-3-phosphate dehydrogenase [NAD(+)] to synthesize sn-glycerol 3-phosphate. Second, the mitochondrial outer membrane enzyme glycerol-3-phosphate acyltransferase esterifies an acyl-group to the sn-1 position of sn-glycerol 3-phosphate to form 1-acyl-sn-glycerol 3-phosphate (lysophosphatidic acid or LPA). Third, the enzyme 1-acyl-sn-glycerol-3-phosphate acyltransferase converts LPA into phosphatidic acid (PA or 1,2-diacyl-sn-glycerol 3-phosphate) by esterifying an acyl-group to the sn-2 position of the glycerol backbone. PA is then transferred to the inner mitochondrial membrane to continue cardiolipin synthesis. Fourth, magnesium-dependent phosphatidate cytidylyltransferase catalyzes the conversion of PA into CDP-diacylglycerol. Fifth, CDP-diacylglycerol--glycerol-3-phosphate 3-phosphatidyltransferase synthesizes phosphatidylglycerophosphate (PGP). Sixth, phosphatidylglycerophosphatase and protein-tyrosine phosphatase dephosphorylates PGP to form phosphatidylglycerol (PG). Last, cardiolipin synthase catalyzes the synthesis of cardiolipin by transferring a phosphatidyl group from a second CDP-diacylglycerol to PG. It requires a divalent metal cation cofactor.

References:
PMID 3027100, PMID 3755721, PMID 3015943, PMID 1721057, PMID 16682971, PMID 16141072